One subsystem of AGORA2 Escherichia coli O157 H7 str LSU 61, a genome-scale metabolic model of Escherichia coli O157 H7 str LSU 61, version 2.01: 17 reactions and 24 genes.

- Formate + NAD+ => CO2 + NADH in the cytosol. Formate Dehydrogenase (EC 1.2.1.2), encoded by ECOSU61_RS00540 or (ECOSU61_RS00555 or ECOSU61_RS00550) or ECOSU61_RS00545 or ECOSU61_RS00415 or ECOSU61_RS10295 or ECOSU61_RS10305 or ECOSU61_RS10300 or ECOSU61_RS10285.
- glycolaldehyde + H2O + NAD+ <=> glycolate + 2 H+ + NADH in the cytosol. Glycolaldehyde dehydrogenase (EC 1.2.1.21), encoded by ECOSU61_RS00825.
- glycolate + O2 => glyoxylate + Hydrogen peroxide in the cytosol. Glycolate oxidase (EC 1.1.3.15), encoded by unknown gene and ECOSU61_RS15060.
- 2 glyoxylate + H+ => 2-Hydroxy-3-oxopropanoate + CO2 in the cytosol. glyoxalate carboligase (EC 4.1.1.47), encoded by ECOSU61_RS06105.
- 3-hydroxypyruvate <=> 2-Hydroxy-3-oxopropanoate in the cytosol. hydroxypyruvate isomerase (EC 5.3.1.22), encoded by ECOSU61_RS06100.
- 2-Hydroxy-3-oxopropanoate + H+ + NADH => D-glycerate + NAD+ in the cytosol. tartronate semialdehyde reductase irreversible, encoded by ECOSU61_RS14345 or ECOSU61_RS06095.
- 2-Hydroxy-3-oxopropanoate + H+ + NADPH <=> D-glycerate + NADP+ in the cytosol. tartronate semialdehyde reductase, NADP (EC 1.1.1.60), encoded by ECOSU61_RS06095 or ECOSU61_RS14345.
- CoA + H+ + L-malate <=> Acetyl-CoA + glyoxylate + H2O in the cytosol. Glyoxylate synthase, reversible (EC 2.3.3.9), encoded by 926032.3.1783_45.peg or 926032.3.2896_44.peg.
- glycolate + Ubiquinone-8 => glyoxylate + Ubiquinol-8 in the cytosol. Glycolate oxidase (EC 1.1.3.15), encoded by ECOSU61_RS15065 and ECOSU61_RS15070 and ECOSU61_RS15060.
- glycolate + Menaquinone 8 => glyoxylate + Menaquinol 8 in the cytosol. Glycolate oxidase (EC 1.1.3.15), encoded by ECOSU61_RS15070 and ECOSU61_RS15060 and ECOSU61_RS15065.
- 2-Demethylmenaquinone 8 + glycolate => 2-Demethylmenaquinol 8 + glyoxylate in the cytosol. Glycolate oxidase (EC 1.1.3.15), encoded by ECOSU61_RS15065 and ECOSU61_RS15070 and ECOSU61_RS15060.
- H+ + (S)-lactaldehyde + NADH <=> (S)-propane-1,2-diol + NAD+ in the cytosol. lacaldehyde reductase (S-propane-1,2-diol forming) (EC 1.1.1.77), encoded by ECOSU61_RS16130.
- 2-phosphonatoglycolate(3-) + H2O => glycolate + phosphate in the cytosol. Phosphoglycolate Phosphatase (EC 3.1.3.18), encoded by ECOSU61_RS13205.
- H+ + L-tartrate => CO2 + D-glycerate in the cytosol. (R,R)-tartrate carboxy-lyase (D-glycerate-forming), irreversible, encoded by ECOSU61_RS21285 and ECOSU61_RS21285.
- L-tartrate => H2O + Oxaloacetate in the cytosol. L(+)-tartrate dehydratase (EC 4.2.1.32), encoded by ECOSU61_RS14640 or ECOSU61_RS14645.
- NAD+ + L-tartrate <=> H+ + NADH + Oxaloglycolate in the cytosol. tartrate dehydrogenase (EC 1.1.1.93), encoded by ECOSU61_RS21285 and ECOSU61_RS21285.
- NAD+ + meso-Tartrate <=> H+ + NADH + Oxaloglycolate in the cytosol. meso-Tartaric acid:NAD+ oxidoreductase (EC 1.1.1.93), encoded by ECOSU61_RS21285 and ECOSU61_RS21285.

Subsystem: Glyoxylate and dicarboxylate metabolism